# Nitrogen metabolism - Aeromonas salmonicida O23A
KEGG pathway aeo00910
Organism: Aeromonas salmonicida O23A (Prokaryotes > Bacteria > other Gammaproteobacteria > Aeromonas)
Projected from a reference pathway through KEGG orthologs, so not all of it need apply to this organism.
Class: Metabolism > Energy metabolism

Dissimilatory nitrate reduction, nitrate => ammonia (module M00530, complete in this genome)
Step 1: Nitrate => Nitrite. Nitrite + Acceptor + H2O <=> Nitrate + Reduced acceptor (R00798, EC 1.7.99.-). Catalysed by assimilatory nitrate reductase catalytic subunit: O23A_p0067; nitrate reductase (cytochrome): O23A_p1982; nitrate reductase (cytochrome), electron transfer subunit: O23A_p1979. Alternatively: 2 Ferrocytochrome + Nitrate <=> 2 Ferricytochrome + Nitrite + H2O (R03071, EC 1.9.6.1). Catalysed by nitrate reductase (cytochrome): O23A_p1982.
Step 2: Nitrite => Ammonia. Ammonia + 3 NAD+ + 2 H2O <=> Nitrite + 3 NADH + 3 H+ (R00787, EC 1.7.1.15). Catalysed by nitrite reductase (NADH) large subunit: O23A_p0073, O23A_p3898; nitrite reductase (NADH) small subunit: O23A_p0074, O23A_p3896. Alternatively: Ammonia + 2 H2O + 6 Ferricytochrome c <=> Nitrite + 6 Ferrocytochrome c + 6 H+ (R05712, EC 1.7.2.2). Catalysed by nitrite reductase (cytochrome c-552): O23A_p1605.

Further reactions
Carbamoyl phosphate => Carbamate. ATP + Carbamate <=> ADP + Carbamoyl phosphate (R01395, EC 2.7.2.2). Catalysed by carbamate kinase: O23A_p3928.
Ammonia => L-Glutamine. ATP + L-Glutamate + Ammonia <=> ADP + Orthophosphate + L-Glutamine (R00253, EC 6.3.1.2). Catalysed by glutamine synthetase: O23A_p3430, O23A_p3874.
L-Glutamate <=> Ammonia. L-Glutamate + NAD+ + H2O <=> 2-Oxoglutarate + Ammonia + NADH + H+ (R00243, EC 1.4.1.2). Catalysed by glutamate dehydrogenase: O23A_p1387.
L-Glutamate <=> Ammonia. L-Glutamate + NADP+ + H2O <=> 2-Oxoglutarate + Ammonia + NADPH + H+ (R00248, EC 1.4.1.13, 1.4.1.4). Catalysed by glutamate dehydrogenase (NADP+): O23A_p1943; glutamate synthase (NADPH) large chain: O23A_p0893; glutamate synthase (NADPH) small chain: O23A_p0892.
L-Glutamine => L-Glutamate. 2 L-Glutamate + NADP+ <=> L-Glutamine + 2-Oxoglutarate + NADPH + H+ (R00114, EC 1.4.1.13). Catalysed by glutamate synthase (NADPH) large chain: O23A_p0893; glutamate synthase (NADPH) small chain: O23A_p0892.
CO2 => HCO3-. HCO3- + H+ <=> CO2 + H2O (R10092, EC 4.2.1.1). Catalysed by carbonic anhydrase: O23A_p4038; carbonic anhydrase: O23A_p0078.
Hydroxylamine => Ammonia. Ammonia + NAD+ + H2O <=> Hydroxylamine + NADH + H+ (R00143, EC 1.7.99.1). Catalysed by hydroxylamine reductase: O23A_p2512.
2-Nitropropane => Nitrite. Ethylnitronate + Oxygen + Reduced FMN <=> Acetaldehyde + Nitrite + FMN + H2O (R00025, EC 1.13.12.16). Catalysed by nitronate monooxygenase: O23A_p4354.

Other genes on the map
O23A_p0070: Nitrate ABC transporter nitrate-binding protein [K15576]
O23A_p0071: Nitrate ABC transporter permease [K15577]
O23A_p0072: Nitrate ABC transporter ATP-binding protein [K15578; EC 7.3.2.4]

Modules complete in this genome
Dissimilatory nitrate reduction, nitrate => ammonia (M00530)
